One subsystem of filtered-Reactions.tbl (DriesClose/Validation-PaRMMoSaHN), a genome-scale metabolic model of an organism or community that the file does not name: 17 reactions and 6 genes.

1. ATP:L-homoserine O-phosphotransferase, EC 2.7.1.39
   ATP + L-Homoserine -> H+ + ADP + O-Phospho-L-homoserine  (cytosol)
   Genes: EGBHEG_20170

2. O-phosphorylhomoserine:selenocysteine Se-(3-amino-3-carboxypropyl)transferase, EC 2.5.1.48
   O-Phospho-L-homoserine + Selenocysteine -> Phosphate + Selenocystathionine  (cytosol)
   Genes: EGBHEG_14115 or EGBHEG_16955 or EGBHEG_23870 or EGBHEG_23875 or EGBHEG_25975

3. Selenocystathionine L-homocysteine-lyase (deaminating), EC 4.4.1.13, 4.4.1.6, 4.4.1.8
   H2O + Selenocystathionine -> Pyruvate + NH3 + Selenohomocysteine  (cytosol)
   Genes: EGBHEG_14115 or EGBHEG_16955 or EGBHEG_23875 or EGBHEG_25975

4. L-Cystine L-Cysteine-lyase (deaminating), EC 4.4.1.1, 4.2.1.15
   H2O + L-Cystine <-> Pyruvate + NH3 + Thiocysteine  (cytosol)
   Genes: EGBHEG_14115 or EGBHEG_16955 or EGBHEG_23870 or EGBHEG_23875 or EGBHEG_25975

5. O-Acetylhomoserine succinate-lyase (adding cysteine), EC 2.5.1.48
   Selenocysteine + O-Acetylhomoserine <-> H+ + Acetate + Selenocystathionine  (cytosol)
   Genes: EGBHEG_14115 or EGBHEG_16955 or EGBHEG_23870 or EGBHEG_23875 or EGBHEG_25975

6. O-Acetyl-L-homoserine succinate-lyase (adding cysteine), EC 2.5.1.48
   O-Acetyl-L-homoserine + L-Cysteine <-> H+ + Acetate + Cystathionine  (cytosol)
   Genes: EGBHEG_14115 or EGBHEG_16955 or EGBHEG_23870 or EGBHEG_23875 or EGBHEG_25975

7. Cystathionine L-homocysteine-lyase (deaminating), EC 4.4.1.13, 4.4.1.6, 4.4.1.8
   H2O + Cystathionine -> Pyruvate + NH3 + Homocysteine  (cytosol)
   Genes: EGBHEG_14115 or EGBHEG_16955 or EGBHEG_23875 or EGBHEG_25975

8. O4-succinyl-L-homoserine:hydrogen sulfide S-(3-amino-3-carboxypropyl)transferase, EC 2.5.1.48
   H2S + O-Succinyl-L-homoserine <-> Homocysteine + Succinate  (cytosol)
   Genes: EGBHEG_14115 or EGBHEG_16955 or EGBHEG_23870 or EGBHEG_23875 or EGBHEG_25975

9. O-Succinyl-L-homoserine succinate-lyase (adding cysteine), EC 2.5.1.48
   H+ + Cystathionine + Succinate <-> L-Cysteine + O-Succinyl-L-homoserine  (cytosol)
   Genes: EGBHEG_14115 or EGBHEG_16955 or EGBHEG_23870 or EGBHEG_23875 or EGBHEG_25975

10. L-Cysteine hydrogen-sulfide-lyase (deaminating; pyruvate-forming), EC 4.4.1.1, 4.2.1.15
   H2O + L-Cysteine -> H+ + Pyruvate + NH3 + H2S  (cytosol)
   Genes: EGBHEG_14115 or EGBHEG_16955 or EGBHEG_23870 or EGBHEG_23875 or EGBHEG_25975

11. O-Succinyl-L-homoserine succinate-lyase (adding cysteine), EC 2.5.1.48
   L-Cysteine + O-Succinyl-L-homoserine <-> H+ + Succinate + (2R)-2-azaniumyl-4-{[(2R)-2-azaniumyl-2-carboxylatoethyl]sulfanyl}butanoate  (cytosol)
   Genes: EGBHEG_14115 or EGBHEG_16955 or EGBHEG_23870 or EGBHEG_23875 or EGBHEG_25975

12. O4-succinyl-L-homoserine:L-selenocysteine Se-(3-amino-3-carboxypropyl)transferase, EC 2.5.1.48
   Selenocysteine + O-Succinylhomoserine <-> H+ + Succinate + Selenocystathionine  (cytosol)
   Genes: EGBHEG_14115 or EGBHEG_16955 or EGBHEG_23870 or EGBHEG_23875 or EGBHEG_25975

13. O-phosphorylhomoserine:selenocysteine Se-(3-amino-3-carboxypropyl)transferase, EC 2.5.1.48
   Selenocysteine + O-Phosphorylhomoserine <-> Phosphate + H+ + Selenocystathionine  (cytosol)
   Genes: EGBHEG_14115 or EGBHEG_16955 or EGBHEG_23870 or EGBHEG_23875 or EGBHEG_25975

14. L-cystathionine L-homocysteine-lyase (deaminating; pyruvate-forming), EC 4.4.1.13, 4.4.1.6, 4.4.1.8
   H2O + (2R)-2-azaniumyl-4-{[(2R)-2-azaniumyl-2-carboxylatoethyl]sulfanyl}butanoate -> Pyruvate + NH3 + Homocysteine  (cytosol)
   Genes: EGBHEG_14115 or EGBHEG_16955 or EGBHEG_23875 or EGBHEG_25975

15. O-succinylhomoserine lyase (methanethiol), EC 2.5.1.48
   MTTL + O-Succinyl-L-homoserine -> H+ + L-Methionine + Succinate  (cytosol)
   Genes: EGBHEG_14115 or EGBHEG_16955 or EGBHEG_23870 or EGBHEG_23875 or EGBHEG_25975

16. S-Alkyl-L-cysteine alkylthiol-lyase (deaminating), EC 4.4.1.13, 4.4.1.6, 4.4.1.8
   H2O + H+ + S-Alkyl-L-cysteine -> Pyruvate + NH3 + Alkyl thiol  (cytosol)
   Genes: EGBHEG_14115 or EGBHEG_16955 or EGBHEG_23875 or EGBHEG_25975

17. RS-CH2-CH(NH3+)COO- thiol-lyase (deaminating), EC 4.4.1.13, 4.4.1.6, 4.4.1.8
   H2O + H+ + S-Aryl-L-cysteine -> Pyruvate + NH3 + RSH  (cytosol)
   Genes: EGBHEG_14115 or EGBHEG_16955 or EGBHEG_23875 or EGBHEG_25975

Subsystem: L-methionine biosynthesis II (plants)